Phenylalanine, tyrosine and tryptophan biosynthesis in Sulfurospirillum cavolei
Subsystem of KBase model GCF_001548055.1, a genome-scale metabolic model of Sulfurospirillum cavolei. It holds 19 reactions and 18 genes.
The model file names no subsystems; reactions are grouped by the subsystem or pathway that their identifiers have in BiGG, VMH, KEGG or MetaCyc, so a group may be only a fragment of its pathway.

1. ATP:shikimate 3-phosphotransferase (rxn01739_c0), EC 2.7.1.71
   ATP + Shikimate <-> ADP + H+ + 3-phosphoshikimate  (cytosol)
   Genes: UCH003_RS03290
   KEGG R02412

2. Phosphoenolpyruvate:3-phosphoshikimate 5-O-(1-carboxyvinyl)-transferase (rxn02476_c0), EC 2.5.1.19
   Phosphoenolpyruvate + 3-phosphoshikimate <-> Phosphate + 5-O--1-Carboxyvinyl-3-phosphoshikimate  (cytosol)
   Genes: UCH003_RS10300
   KEGG R03460

3. 5-O-(1-Carboxyvinyl)-3-phosphoshikimate phosphate-lyase (chorismate-forming) (rxn01255_c0), EC 4.2.3.5
   5-O--1-Carboxyvinyl-3-phosphoshikimate -> Phosphate + Chorismate  (cytosol)
   Genes: UCH003_RS02150
   KEGG R01714

4. Chorismate pyruvate-lyase (amino-accepting) (rxn00727_c0), EC 4.1.3.27
   L-Glutamine + Chorismate -> Pyruvate + L-Glutamate + H+ + Anthranilate  (cytosol)
   Genes: UCH003_RS03805 and UCH003_RS10520
   KEGG R00986

5. N-(5-Phospho-D-ribosyl)anthranilate:pyrophosphate phosphoribosyl-transferase (rxn00791_c0), EC 2.4.2.18
   Anthranilate + PRPP -> PPi + H+ + N-5-phosphoribosyl-anthranilate  (cytosol)
   Genes: UCH003_RS06840
   KEGG R01073

6. N-(5-Phospho-beta-D-ribosyl)anthranilate ketol-isomerase (rxn02508_c0), EC 5.3.1.24
   N-5-phosphoribosyl-anthranilate <-> 1-(2-carboxyphenylamino)-1-deoxyribulose 5-phosphate  (cytosol)
   Genes: UCH003_RS04260
   KEGG R03509

7. 1-(2-Carboxyphenylamino)-1-deoxy-D-ribulose-5-phosphate carboxy-lyase(cyclizing) (rxn02507_c0), EC 4.1.1.48
   H+ + 1-(2-carboxyphenylamino)-1-deoxyribulose 5-phosphate -> H2O + CO2 + Indoleglycerol phosphate  (cytosol)
   Genes: UCH003_RS06330
   KEGG R03508

8. (1S,2R)-1-C-(indol-3-yl)glycerol 3-phosphate D-glyceraldehyde-3-phosphate-lyase (rxn01682_c0), EC 4.1.2.8, 4.2.1.20
   Indoleglycerol phosphate <-> Glyceraldehyde3-phosphate + indol  (cytosol)
   Genes: UCH003_RS08840 and UCH003_RS11340
   KEGG R02340

9. L-serine hydro-lyase (adding indole; L-tryptophan-forming) (rxn00474_c0), EC 4.2.1.122, 4.2.1.20
   L-Serine + indol -> H2O + L-Tryptophan  (cytosol)
   Genes: UCH003_RS08840 and UCH003_RS11340
   KEGG R00674

10. chorismate pyruvate-lyase (amino-accepting; anthranilate-forming) (rxn00726_c0), EC 4.1.3.27
   NH3 + Chorismate -> H2O + Pyruvate + H+ + Anthranilate  (cytosol)
   Genes: UCH003_RS03805 and UCH003_RS10520
   KEGG R00985

11. Chorismate pyruvatemutase (rxn01256_c0), EC 5.4.99.5
   Chorismate -> Prephenate  (cytosol)
   KEGG R01715

12. Prephenate:NAD+ oxidoreductase(decarboxylating) (rxn01268_c0), EC 1.3.1.12
   NAD + Prephenate -> NADH + CO2 + p-hydroxyphenylpyruvate  (cytosol)
   Genes: UCH003_RS12575
   KEGG R01728

13. Prephenate:NADP+ oxidoreductase(decarboxylating) (rxn01269_c0), EC 1.3.1.13
   NADP + Prephenate -> NADPH + CO2 + p-hydroxyphenylpyruvate  (cytosol)
   Genes: UCH003_RS12575
   KEGG R01730

14. prephenate hydro-lyase (decarboxylating; phenylpyruvate-forming) (rxn01000_c0), EC 4.2.1.51, 4.2.1.91
   H+ + Prephenate -> H2O + CO2 + Phenylpyruvate  (cytosol)
   Genes: UCH003_RS12650 or UCH003_RS01690
   KEGG R01373

15. L-arogenate:2-oxoglutarate aminotransferase (rxn01270_c0), EC 2.6.1.57, 2.6.1.78
   Oxaloacetate + Pretyrosine <-> L-Aspartate + Prephenate  (cytosol)
   Genes: UCH003_RS12645
   KEGG R01731

16. Shikimate:NADP+ 3-oxidoreductase (rxn01740_c0), EC 1.1.1.25, 1.1.1.282
   NADP + Shikimate <-> NADPH + H+ + 3-Dehydroshikimate  (cytosol)
   Genes: UCH003_RS10525
   KEGG R02413

17. Phosphoenolpyruvate:D-erythrose-4-phosphate C-(1-carboxyvinyl)transferase (phosphate hydrolysing, 2-carboxy-2-oxoethyl-forming) (rxn01332_c0), EC 2.5.1.54, 4.1.2.15
   H2O + Phosphoenolpyruvate + D-Erythrose4-phosphate -> Phosphate + DAHP  (cytosol)
   Genes: UCH003_RS06385
   KEGG R01826

18. 2-Dehydro-3-deoxy-D-arabino-heptonate 7-phosphate phosphate-lyase (cyclyzing) (rxn02212_c0), EC 4.2.3.4
   DAHP -> Phosphate + 5-Dehydroquinate  (cytosol)
   Genes: UCH003_RS06080
   KEGG R03083

19. 3-Dehydroquinate hydro-lyase (rxn02213_c0), EC 4.2.1.10
   5-Dehydroquinate -> H2O + 3-Dehydroshikimate  (cytosol)
   Genes: UCH003_RS12215
   KEGG R03084

Genes: UCH003_RS08840, UCH003_RS11340, UCH003_RS03290, UCH003_RS12575, UCH003_RS06080, UCH003_RS03805, UCH003_RS10520, UCH003_RS10525, UCH003_RS12650, UCH003_RS01690, UCH003_RS02150, UCH003_RS12645, UCH003_RS04260, UCH003_RS06840, UCH003_RS10300, UCH003_RS12215, UCH003_RS06385, UCH003_RS06330